One subsystem of filtered-Reactions.tbl (DriesClose/Validation-PaRMMoSaHN), a genome-scale metabolic model of an organism or community that the file does not name: 58 reactions and 1 gene.

reaction | equation | compartment | EC | gene rule | PMID
2,5-dioxopentanoate:NADP+ 5-oxidoreductase | H2O + NADP + 2,5-Dioxopentanoate <-> 2 H+ + 2-Oxoglutarate + NADPH | cytosol | 1.2.1.3, 1.1.1.70 | HFBJIN_10130 | -
Acetaldehyde:NAD+ oxidoreductase | H2O + NAD + Acetaldehyde -> 2 H+ + NADH + Acetate | cytosol | 1.2.1.3, 1.1.1.70 | HFBJIN_10130 | -
3-aminopropanal:NAD+ oxidoreductase | 2 H+ + NADH + beta-Alanine <-> H2O + NAD + 3-Aminopropanal | cytosol | 1.2.1.3, 1.1.1.70 | HFBJIN_10130 | -
Butanoate:CoA ligase (AMP-forming) | ATP + CoA + Butyrate -> PPi + H+ + AMP + Butyryl-CoA | cytosol | 6.2.1.3 | - | -
Palmitate:CoA ligase (AMP-forming) | ATP + CoA + Palmitate -> PPi + H+ + AMP + Palmitoyl-CoA | cytosol | 6.2.1.3 | - | -
D-Glyceraldehyde:NAD+ oxidoreductase | H2O + NAD + D-Glyceraldehyde -> 2 H+ + NADH + Glycerate | cytosol | 1.2.1.3, 1.1.1.70 | HFBJIN_10130 | -
4-Aminobutyraldehyde:NAD+ oxidoreductase | H2O + NADP + 4-Aminobutanal -> 2 H+ + NADPH + GABA | cytosol | 1.2.1.3, 1.1.1.70 | HFBJIN_10130 | -
4-aminobutanal:NAD+ 1-oxidoreductase | H2O + NAD + 4-Aminobutanal -> 2 H+ + NADH + GABA | cytosol | 1.2.1.3, 1.1.1.70 | HFBJIN_10130 | -
Indole-3-acetaldehyde:NAD+ oxidoreductase | H2O + NAD + Indoleacetaldehyde <-> 2 H+ + NADH + Indoleacetate | cytosol | 1.2.1.3, 1.1.1.70 | HFBJIN_10130 | -
2-Propyn-1-al:NAD+ oxidoreductase | H2O + NAD + 2-Propyn-1-al <-> 2 H+ + NADH + Propynoate | cytosol | 1.2.1.3, 1.1.1.70 | HFBJIN_10130 | -
D-Glucuronolactone:NAD+ oxidoreductase | 2 H2O + NAD + Glucurone -> 3 H+ + NADH + D-Glucarate | cytosol | 1.2.1.3, 1.1.1.70 | HFBJIN_10130 | -
4-Trimethylammoniobutanal:NAD+ 1-oxidoreductase | H2O + NAD + 4-Trimethylammoniobutanal <-> 2 H+ + NADH + gamma-butyrobetaine | cytosol | 1.2.1.3, 1.1.1.70 | HFBJIN_10130 | -
3,4-Dihydroxyphenylacetaldehyde:NAD+ oxidoreductase | H2O + NAD + Protocatechuatealdehyde <-> 2 H+ + NADH + Homoprotocatechuate | cytosol | 1.2.1.3, 1.1.1.70 | HFBJIN_10130 | -
(S)-Methylmalonate semialdehyde:NAD+ oxidoreductase | H2O + NAD + 3-Oxo-2-methylpropanoate <-> 2 H+ + NADH + Methylmalonate | cytosol | 1.2.1.3, 1.1.1.70 | HFBJIN_10130 | -
Imidazole acetaldehyde:NAD+ oxidoreductase | H2O + NAD + Imidazole acetaldehyde <-> 2 H+ + NADH + 4-Imidazoleacetate | cytosol | 1.2.1.3, 1.1.1.70 | HFBJIN_10130 | -
3alpha,7alpha-Dihydroxy-5beta-cholestan-26-al:NAD+ oxidoreductase | H2O + NAD + 3alpha,7alpha-Dihydroxy-5beta-cholestan-26-al <-> 2 H+ + NADH + 3alpha,7alpha-Dihydroxy-5beta-cholestanate | cytosol | 1.2.1.3, 1.1.1.70 | HFBJIN_10130 | -
3,4-Dihydroxymandelaldehyde:NAD+ oxidoreductase | H2O + NAD + 3,4-Dihydroxymandelaldehyde <-> 2 H+ + NADH + Dihydroxymandelic acid | cytosol | 1.2.1.3, 1.1.1.70 | HFBJIN_10130 | -
3-Methoxy-4-hydroxyphenylglycolaldehyde:NAD+ oxidoreductase | H2O + NAD + 3-Methoxy-4-hydroxyphenylglycolaldehyde <-> 2 H+ + NADH + Vanillylmandelic acid | cytosol | 1.2.1.3, 1.1.1.70 | HFBJIN_10130 | -
5-Hydroxyindoleacetaldehyde:NAD+ oxidoreductase | H2O + NAD + 5-Hydroxyindoleacetaldehyde <-> 2 H+ + NADH + 5-Hydroxyindoleacetate | cytosol | 1.2.1.3, 1.1.1.70 | HFBJIN_10130 | -
N4-Acetylaminobutanal:NAD+ oxidoreductase | H2O + NAD + N4-Acetylaminobutanal <-> 2 H+ + NADH + 4-Acetamidobutanoate | cytosol | 1.2.1.3, 1.1.1.70 | HFBJIN_10130 | -
Chloroacetaldehyde:NAD+ oxidoreductase | H2O + NAD + 2-Chloroethanal <-> 2 H+ + NADH + Chloroacetic acid | cytosol | 1.2.1.3, 1.1.1.70 | HFBJIN_10130 | -
Aldehyde:NAD+ oxidoreductase | H2O + NAD + Perillaldehyde <-> 2 H+ + NADH + Perillic acid | cytosol | 1.2.1.3, 1.1.1.70 | HFBJIN_10130 | -
FACOAL140(ISO) | ATP + CoA + fa1 -> PPi + AMP + fa1coa | cytosol | 6.2.1.3 | - | -
FACOAL150(anteiso) | ATP + CoA + fa4 -> PPi + AMP + fa4coa | cytosol | 6.2.1.3 | - | -
FACOAL150(ISO) | ATP + CoA + fa3 -> PPi + AMP + fa3coa | cytosol | 6.2.1.3 | - | -
FACOAL160(ISO) | ATP + CoA + fa6 -> PPi + AMP + fa6coa | cytosol | 6.2.1.3 | - | -
FACOAL170(anteiso) | ATP + CoA + fa12 -> PPi + AMP + fa12coa | cytosol | 6.2.1.3 | - | -
FACOAL170(ISO) | ATP + CoA + fa11 -> PPi + AMP + fa11coa | cytosol | 6.2.1.3 | - | -
acyl-coenzyme A ligase | ATP + CoA + Myristic acid -> PPi + H+ + AMP + Myristoyl-CoA | cytosol | 6.2.1.3 | - | -
fatty-acid-CoA ligase (decanoate transport via vectoral Co-A coupling) | ATP [cytosol] + CoA [cytosol] + H+ [extracellular space] + Decanoate [extracellular space] -> PPi [cytosol] + 2 H+ [cytosol] + AMP [cytosol] + Decanoyl-CoA [cytosol] | several | 6.2.1.3 | - | -
fatty-acid-CoA ligase (dodecanoate transport via vectoral Co-A coupling) | ATP [cytosol] + CoA [cytosol] + H+ [extracellular space] + ddca [extracellular space] -> PPi [cytosol] + 2 H+ [cytosol] + AMP [cytosol] + Lauroyl-CoA [cytosol] | several | 6.2.1.3 | - | -
fatty-acid-CoA ligase (tetradecanoate transport via vectoral Co-A coupling) | ATP [cytosol] + CoA [cytosol] + H+ [extracellular space] + Myristic acid [extracellular space] -> PPi [cytosol] + 2 H+ [cytosol] + AMP [cytosol] + Myristoyl-CoA [cytosol] | several | 6.2.1.3 | - | -
fatty-acid-CoA ligase (tetradecenoate transport via vectoral Co-A coupling) | ATP [cytosol] + CoA [cytosol] + H+ [extracellular space] + tetradecenoate [extracellular space] -> PPi [cytosol] + H+ [cytosol] + AMP [cytosol] + Tetradecenoyl-CoA [cytosol] | several | 6.2.1.3 | - | -
fatty-acid-CoA ligase (hexadecanoate transport via vectoral Co-A coupling) | ATP [cytosol] + CoA [cytosol] + H+ [extracellular space] + Palmitate [extracellular space] -> PPi [cytosol] + 2 H+ [cytosol] + AMP [cytosol] + Palmitoyl-CoA [cytosol] | several | 6.2.1.3 | - | -
fatty-acid-CoA ligase (hexadecenoate transport via vectoral Co-A coupling) | ATP [cytosol] + CoA [cytosol] + H+ [extracellular space] + hexadecenoate [extracellular space] -> PPi [cytosol] + H+ [cytosol] + AMP [cytosol] + Hexadecenoyl-CoA [cytosol] | several | 6.2.1.3 | - | -
fatty-acid-CoA ligase (octadecanoate transport via vectoral Co-A coupling) | ATP [cytosol] + CoA [cytosol] + H+ [extracellular space] + ocdca [extracellular space] -> PPi [cytosol] + 2 H+ [cytosol] + AMP [cytosol] + strcoa [cytosol] | several | 6.2.1.3 | - | -
fatty-acid-CoA ligase (octadecenoate transport via vectoral Co-A coupling) | ATP [cytosol] + CoA [cytosol] + H+ [extracellular space] + octadecenoate [extracellular space] -> PPi [cytosol] + H+ [cytosol] + AMP [cytosol] + Octadecenoyl-CoA [cytosol] | several | 6.2.1.3 | - | -
fatty-acid-CoA ligase (hexanoate transport via vectoral Co-A coupling) | ATP [cytosol] + CoA [cytosol] + H+ [extracellular space] + Hexanoate [extracellular space] -> PPi [cytosol] + 2 H+ [cytosol] + AMP [cytosol] + Hexanoyl-CoA [cytosol] | several | 6.2.1.3 | - | -
fatty-acid-CoA ligase (octanoate transport via vectoral Co-A coupling) | ATP [cytosol] + CoA [cytosol] + H+ [extracellular space] + octanoate [extracellular space] -> PPi [cytosol] + 2 H+ [cytosol] + AMP [cytosol] + Octanoyl-CoA [cytosol] | several | 6.2.1.3 | - | -
fatty-acid--CoA ligase (octadecynoate) | ATP + CoA + octadecynoate -> PPi + AMP + Octadecynoyl-CoA | cytosol | 6.2.1.3 | - | -
acyl-coenzyme A ligase | ATP + CoA + ocdca -> PPi + H+ + AMP + strcoa | cytosol | 6.2.1.3 | - | -
acyl-coenzyme A ligase | ATP + CoA + ddca -> PPi + H+ + AMP + Lauroyl-CoA | cytosol | 6.2.1.3 | - | -
fatty-acid--CoA ligase (decanoate), peroxisomal | ATP + CoA + Decanoate -> PPi + H+ + AMP + Decanoyl-CoA | cytosol | 6.2.1.3 | - | -
1-octanal dehydrogenase (NAD+) | H2O + NAD + octanal <-> 2 H+ + NADH + octanoate | cytosol | 1.2.1.3, 1.1.1.70 | HFBJIN_10130 | -
octanoyl-CoA ligase | ATP + CoA + octanoate -> PPi + H+ + AMP + Octanoyl-CoA | cytosol | 6.2.1.3 | - | -
fatty aldehyde dehydrogenase | H2O + NAD + 1-Octanal <-> 2 H+ + NADH + octanoate | cytosol | 1.2.1.3, 1.1.1.70 | HFBJIN_10130 | -
fatty-acid--CoA ligase (Iso-C16:1) | ATP + CoA + Fatty acid (Iso-C16:1) <-> PPi + H+ + AMP + Iso-C16:1 CoA | cytosol | 6.2.1.3 | - | -
fatty-acid--CoA ligase (anteiso-C17:1) | ATP + CoA + Fatty acid (Anteiso-C17:1) <-> PPi + H+ + AMP + Anteiso-C17:1 CoA | cytosol | 6.2.1.3 | - | -
fatty-acid--CoA ligase (Iso-C17:1) | ATP + CoA + Fatty acid (Iso-C17:1) <-> PPi + H+ + AMP + Iso-C17:1 CoA | cytosol | 6.2.1.3 | - | -
fatty-acid--CoA ligase (Iso-C14:0) | ATP + CoA + fa1 -> PPi + AMP + Iso-C14:0 CoA | cytosol | 6.2.1.3 | - | -
fatty-acid--CoA ligase (anteiso-C15:0) | ATP + CoA + fa4 -> PPi + AMP + Anteiso-C15:0 CoA | cytosol | 6.2.1.3 | - | -
fatty-acid--CoA ligase (Iso-C15:0) | ATP + CoA + fa3 -> PPi + AMP + Iso-C15:0 CoA | cytosol | 6.2.1.3 | - | -
fatty-acid--CoA ligase (Iso-C16:0) | ATP + CoA + fa6 -> PPi + AMP + Iso-C16:0 CoA | cytosol | 6.2.1.3 | - | -
fatty-acid--CoA ligase (Iso-C17:0) | ATP + CoA + fa11 -> PPi + AMP + Iso-C17:0 CoA | cytosol | 6.2.1.3 | - | -
acyl coa transferase (c18:1(c9)) | ATP + CoA + Oleate -> PPi + H+ + AMP + cis-octadec-9-enoyl-coa | cytosol | 6.2.1.3 | - | -
aldehyde dehydrogenase, putative / antiquitin, putative | H2O + NADP + Acetaldehyde -> 2 H+ + NADPH + Acetate | cytosol | 1.2.1.3, 1.1.1.70 | HFBJIN_10130 | -
3-Butyn-1-al:NAD+ oxidoreductase | H2O + NAD + 3-Butyn-1-al <-> 2 H+ + NADH + 3-Butynoate | cytosol | 1.2.1.3, 1.1.1.70 | HFBJIN_10130 | -
ALDEHYDE DEHYDROGENASE | H2O + NAD + 2-Oxopropanal -> 2 H+ + Pyruvate + NADH | cytosol | 1.2.1.3, 1.1.1.70 | HFBJIN_10130 | -

Subsystem: fatty acid alpha-oxidation II